pfal_Schizont (Chenmengpin/computational-biology): Biosynthesis of Fe-S proteins
Organism: Plasmodium falciparum 3D7
4 reactions and 2 genes.

- 2-Oxoglutarate + L-Glutamine + H+ + Nicotinamideadeninedinucleotide-reduced → 2 L-Glutamate + Nicotinamideadeninedinucleotide in the cytosol. glutamate synthase (NADH2) (EC 1.4.1.14), encoded by PF3D7_1435300.
- 2-Oxoglutarate + L-Glutamine + H+ + Nicotinamideadeninedinucleotidephosphate-reduced → 2 L-Glutamate + Nicotinamideadeninedinucleotidephosphate in the cytosol. glutamate synthase (NADPH) (EC 1.4.1.13), encoded by PF3D7_1435300.
- Ferredoxin(reduced) + Nicotinamideadeninedinucleotidephosphate → Ferredoxin(oxidized) + H+ + Nicotinamideadeninedinucleotidephosphate-reduced in the apicoplast. FRDNPRr NADP, encoded by FNR [PF3D7_0623200].
- Ferredoxin(reduced) + Nicotinamideadeninedinucleotide → Ferredoxin(oxidized) + H+ + Nicotinamideadeninedinucleotide-reduced in the apicoplast. FRDNPRr NAD, encoded by FNR [PF3D7_0623200].